138677.3 (emmamglass/Bacterial_Pathogens_GENRE_Database): Reactions with no subsystem
Organism: Chlamydia pneumoniae J138
123 reactions and 61 genes.
Gene identifiers with a prefix, such as aua:M673_00105, appear to be sequence matches in KEGG and can belong to other species.

1. ATP:N-acetyl-D-glucosamine 1-phosphotransferase, EC 2.7.1.162
   N-Acetyl-beta-D-glucosamine + ATP <=> 2-acetamido-2-deoxy-1-O-phosphonato-alpha-D-glucopyranose + ADP + H+  (cytosol)
   Genes: aua:M673_00105

2. L-lysine:[tRNA(Ile2)]-cytidine34 ligase (AMP-forming), EC 6.3.4.19
   [tRNA(Ile2)]-cytidine34 + ATP + L-Lysine <=> [tRNA(Ile2)]-lysidine34 + H2O + PPi + AMP  (cytosol)
   Genes: cpn:CPn0997 or era:ERE_24230

3. 4-(phosphonooxy)threonine:NAD oxidoreductase, EC 1.1.1.262
   NAD + 4-(Phosphonooxy)-threonine => NADH + CO2 + 3-Amino-2-oxopropyl phosphate  (cytosol)
   Genes: rhj:HZY79_12550

4. Aconitate Hydratase, Glyoxysome, EC 4.2.1.3
   Citrate <=> Isocitrate  (cytosol)
   Genes: hyf:DTO96_101282

5. Dihydrolipoamide Dehydrogenase, EC 1.8.1.4
   NAD + Dihydrolipoamide <=> NADH + H+ + Lipoamide  (cytosol)
   Genes: cpn:CPn0833

6. 3-Methyl-2-Oxobutanoate:Lipoamide Oxidoreductase(Decarboxylating And Acceptor-2-Methylpropanoylating), EC 1.2.4.4
   3-Methyl-2-oxobutanoate + H+ + Lipoamide => S-(2-Methylpropionyl)-dihydrolipoamide + CO2  (cytosol)
   Genes: cpn:CPn0033 or sta:STHERM_c19760

7. 2-oxoisovalerate dehydrogenase, putative / 3-methyl-2-oxobutanoate dehydrogenase, putative / branched-chain alpha-keto acid dehydrogenase E1 alpha subunit, putative, EC 1.2.4.4
   2-Oxo-3-methylvalerate + H+ + Lipoamide <=> S-(2-Methylbutanoyl)-dihydrolipoamide + CO2  (cytosol)
   Genes: cpn:CPn0033 or sta:STHERM_c19760

8. 4-Methyl-2-Oxopentanoate:[Dihydrolipoyllysine-Residue (2-Methylpropanoyl)Transferase] Lipoyllysine 2-Oxidoreductase (Decarboxylating, Acceptor-2-Methylpropanoylating), EC 1.2.4.4
   4MOP + Lipoamide <=> S-(3-Methylbutanoyl)-dihydrolipoamide-E + CO2  (cytosol)
   Genes: cpn:CPn0033 or sta:STHERM_c19760

9. PYRUVATEDECARB-RXN, EC 1.2.4.1
   Pyruvate + H+ + Lipoamide => S-Acetyldihydrolipoamide + CO2  (cytosol)
   Genes: cpn:CPn0304 or cpn:CPn0305

10. ATP:adenylylsulfate 3'-phosphotransferase, EC 2.7.1.25
   Adenylylselenate + ATP <=> 3'-Phosphoadenylylselenate + ADP + H+  (cytosol)
   Genes: gox:GOX0926 or nio:NITINOP_1277 or fer:FNB15_04195

11. N-Acetylmuramoyl-Ala amidohydrolase, EC 3.5.1.28
   N-Acetylmuramoyl-Ala + H2O <=> N-Acetyl-D-muramoate + L-Alanine  (cytosol)
   Genes: cpj:amiA or anm:GFC28_3580 or bcoh:BC6307_11290 or thet:F1847_00260 or gtk:GT3570_06365 or bcy:Bcer98_3768

12. aminopeptidase (met-ala)
   L-met-L-ala + H2O <=> L-Alanine + L-Methionine  (cytosol)

13. Protein biosynthesis
   0.5 L-Alanine + 0.25 L-Arginine + 0.5 L-Asparagine + 0.5 L-Aspartate + 0.05 L-Cysteine + 0.25 L-Glutamine + 0.5 L-Glutamate + 0.5 Glycine + 0.05 L-Histidine + 0.5 L-Isoleucine + 0.5 L-Leucine + 0.5 L-Lysine + 0.25 L-Methionine + 0.5 L-Phenylalanine + 0.25 L-Proline + 0.5 L-Serine + 0.5 L-Threonine + 0.05 L-Tryptophan + 0.25 L-Tyrosine + 0.5 L-Valine + H2O + 20 ATP => Protein biosynthesis + 20 ADP + 20 Phosphate  (cytosol)

14. Biomass Reaction
   0.4 Protein biosynthesis + 0.15 RNA transcription + 0.05 DNA replication + 0.05 Lipid + 0.2 Cofactor Pool + 20 H2O + 20 ATP => Biomass + 20 ADP + 20 Phosphate  (cytosol)

15. Protein Synthesis C
   1.527 L-Glutamate + 0.044 Glycine + 1.153 L-Alanine + 5.7e-05 L-Lysine + 0.414 L-Aspartate + 0.096 L-Arginine + 0.612 L-Serine + 0.123 L-Methionine + 0.004 L-Tryptophan + 0.313 L-Phenylalanine + 0.244 L-Tyrosine + 1.509 L-Leucine + 0.091 L-Histidine + 0.762 L-Proline + 0.249 L-Valine + 0.175 L-Threonine + 0.464 L-Isoleucine + 0.031 L-Cystine <=> Protein  (cytosol)

16. protein synthesis reaction
   4.2 ATP + 0.05 L-Lysyl-tRNA + 0.13 L-Alanyl-tRNA + 0.07 L-Leucyl-tRNA + 0.03 L-Arginyl-tRNA + 0.04 Gln-tRNA(Gln) + 0.2 Glycyl-tRNA(Gly) + 0.02 L-Methionyl-tRNA + 0.04 L-Seryl-tRNA(Ser) + 0.08 L-Valyl-tRNA(Val) + 0.04 L-Prolyl-tRNA(Pro) + 0.02 L-Tyrosyl-tRNA(Tyr) + 0.04 L-Aspartyl-tRNA(Asp) + 0.04 L-Glutamyl-tRNA-Glu + 0.01 L-Histidyl-tRNA(His) + 0.05 L-Threonyl-tRNA(Thr) + 0.02 L-Cysteinyl-tRNA(Cys) + 0.05 L-Isoleucyl-tRNA(Ile) + 0.04 Asn-tRNA(Asn) + 0.02 L-Phenylalanyl-tRNA(Phe) + 0.01 L-Tryptophanyl-tRNA(Trp) <=> 0.04 tRNA(Gln) + 4.2 ADP + 4.2 Phosphate + 0.0988 Protein + 0.02 tRNA(Tyr) + 0.13 tRNA(Ala) + 0.03 tRNA(Arg) + 0.04 tRNA(Asn) + 0.04 tRNA(Asp) + 0.02 tRNA(Cys) + 0.04 tRNA-Glu + 0.2 tRNA(Gly) + 0.01 tRNA(His) + 0.05 tRNA(Ile) + 0.07 tRNA(Leu) + 0.05 tRNA(Lys) + 0.02 tRNA(Met) + 0.02 tRNA(Phe) + 0.04 tRNA(Pro) + 0.04 tRNA(Ser) + 0.05 tRNA(Thr) + 0.01 tRNA(Trp) + 0.08 tRNA(Val)  (cytosol)

17. alpha-1,4-glucan-protein synthase (UDP-forming), EC 2.4.1.112
   Protein + UDP-GLUCOSE <=> UDP + Cpd-8540  (cytosol)

18. alpha-1,4-glucan-protein synthase (UDP-forming), EC 2.4.1.112
   UDP-GLUCOSE + General-Protein-Substrates <=> Cpd-8540 + UDP  (cytosol)

19. rxn05787
   Protein <=> L-Glutamyl-tRNA-Glu  (cytosol)

20. Glutamyl-tRNA synthetase, mitochondrial
   ATP + L-Glutamate <=> PPi + AMP + L-Glutamyl-tRNA-Glu  (cytosol)

21. L Glutamate Trna Glu Ligase Amp Forming
   33 ATP + 26 L-Glutamate + 12 tRNA-Glu <=> 22 PPi + 43 AMP + 39 H+ + 6 L-Glutamyl-tRNA-Glu  (cytosol)

22. Protein synthesis (B. subtilis)
   0.4928 L-Glutamate + 0.7723 Glycine + 0.5051 L-Alanine + 0.6114 L-Lysine + 0.2801 L-Aspartate + 0.3653 L-Arginine + 0.4928 L-Glutamine + 0.4091 L-Serine + 0.2145 L-Methionine + 0.1028 L-Tryptophan + 0.3329 L-Phenylalanine + 0.2097 L-Tyrosine + 0.1073 L-Cysteine + 0.6555 L-Leucine + 0.1546 L-Histidine + 0.3041 L-Proline + 0.2801 L-Asparagine + 0.5807 L-Valine + 0.3526 L-Threonine + 0.5107 L-Isoleucine <=> Protein  (cytosol)

23. Selenocysteine reductase
   Pyridoxine phosphate + Selenocysteine <=> Pyridoxal phosphate + L-Alanine + H+ + Selenide  (cytosol)

24. RXN-11040
   Selenide <=> Selenocysteine  (cytosol)

25. Octanoyl [Acp] Sulfur Sulfurtransferase
   2 S + S-Adenosyl-L-methionine + Octanoyl-ACP <=> L-Methionine + 5'-Deoxyadenosine + H+ + Lipoyl-ACP  (cytosol)
   Genes: cpn:CPn0832

26. Protein N6 Octanoyl Lysine Sulfur Sulfurtransferase
   S-Adenosyl-L-methionine + 2 S + Protein N6-(octanoyl)lysine <=> L-Methionine + H+ + 5'-Deoxyadenosine + Protein N6-(lipoyl)lysine  (cytosol)
   Genes: cpn:CPn0832

27. anaerobic magnesium-protoporphyrin IX monomethyl ester cyclase, EC 1.21.98.3
   H2O + 3 S-Adenosyl-L-methionine + Mg-Protoporphyrin IX 13-monomethyl ester <=> 3 L-Methionine + 4 H+ + 3 5'-Deoxyadenosine + Divinylprotochlorophyllide  (cytosol)

28. Pled, EC 2.7.7.65
   2 GTP <=> cdiGMP + 2 PPi + 2 H+  (cytosol)
   Genes: pcay:FRD00_14370

29. L-serine:tRNASec ligase (AMP-forming), EC 6.1.1.11
   L-Serine + tRNA(Sec) + ATP <=> L-Seryl-tRNA(Sec) + 2 ADP + PPi + AMP  (cytosol)
   Genes: cpn:CPn0870

30. 3'(2'),5'-BISPHOSPHATE-NUCLEOTIDASE-RXN, EC 3.1.3.7
   Adenosine 3-5-bisphosphate + H2O => Phosphate + AMP  (cytosol)
   Genes: dal:Dalk_2742 or cpj:cysQ or kst:KSMBR1_2007

31. 3-octaprenyl-4-hydroxybenzoate carboxy-lyase, EC 4.1.1.-
   2-Octaprenylphenol + CO2 => ADP + 3-Octaprenyl-4-hydroxybenzoate  (cytosol)
   Genes: cpn:CPn0264

32. (Deoxyribonucleotide)n:5'-phospho-(deoxyribonucleotide)m ligase (AMP-forming, NMN-forming), EC 6.5.1.2
   DNA 5'-phosphate + NAD <=> DNA + AMP + Nicotinamide ribonucleotide  (cytosol)
   Genes: cpn:CPn0149 or rum:CK1_05510

33. Starch Synthase, EC 2.4.1.21
   ADPglucose <=> Amylose + ADP  (cytosol)
   Genes: cpn:CPn0948

34. 1,4-alpha-glucan branching enzyme / starch branching enzyme class II (SBE2-1), EC 2.4.1.18
   2 Amylose <=> Starch  (cytosol)
   Genes: cpn:CPn0475

35. ADP Glucose Pyrophosphorylase, EC 2.7.7.27
   50 ATP + 50 Glucose-1-phosphate <=> 50 ADP + 50 PPi + Starch  (cytosol)

36. L-Phenylalanine,Tetrahydrobiopterin:Oxygen Oxidoreductase(4-Hydroxylating), EC 1.14.16.1
   O2 + L-Phenylalanine + Tetrahydrobiopterin => 4a-Hydroxytetrahydrobiopterin + L-Tyrosine  (cytosol)
   Genes: ccz:CCALI_01261

37. rxn44864_c
   L-Tyrosine <=> Dehydroalanine + Phenol  (cytosol)

38. rxn44667_c
   3-Chloro-L-alanine <=> H+ + Cl- + Dehydroalanine  (cytosol)

39. Cofactor Pool
   0.005 PAN + 0.005 Pyridoxol + 0.005 Nicotinamide + 0.005 Mn2+ + 0.005 Na+ + 0.005 Ca2+ + 0.005 BIOT + 0.005 Folate + 0.005 ABEE + 0.005 Riboflavin + 0.005 Thiamin + 0.005 Co2+ + 0.005 Mg + 0.005 Fe2+ + 0.005 K+ + 0.005 Cl- + 0.005 Acetyl-CoA + 0.0005 CoA + 0.0005 FAD + 0.005 NAD + 0.005 NADH + 0.005 NADP + 0.005 NADPH + 0.005 ATP + 0.005 ADP + 0.5 Phosphate + 0.005 PPi + 0.005 GTP + 0.005 GDP => Cofactor Pool  (cytosol)

40. rxn47850_c
   H+ + Cl- + Oxidized glutathione + Quinol <=> 2 GSH  (cytosol)

41. [enzyme]-S-sulfanylcysteine:tRNA-uridine sulfurtransferase(ATP-hydrolysing), EC 2.8.1.4
   tRNA uridine + C15812 + ATP <=> C15811 + tRNA containing s2U + PPi + AMP  (cytosol)
   Genes: cpn:CPn0438

42. tRNA uridine 5-carboxymethylaminomethyl modification
   tRNA containing s2U + Glycine + 5-Formyltetrahydrofolate + AH2 <=> tRNA containing cnm5s2U + H2O + Tetrahydrofolate + A  (cytosol)
   Genes: cpn:CPn0838 or oci:FEZ18_13495 or cpn:CPn0617 or scs:Sta7437_0710 or ccz:CCALI_00357

43. tRNA containing 5-carboxymethylaminomethyl-2-thiouridine:oxygenoxidoreductase, EC 1.5.3.-
   tRNA containing cnm5s2U + H2O + O2 <=> H2O2 + Glyoxalate + tRNA containing 5-aminomethyl-2-thiouridine  (cytosol)
   Genes: rmg:Rhom172_0772

44. ASPAROXO-RXN, EC 2.6.1.-
   L-Asparagine + Glyoxalate <=> Glycine + 2-Oxosuccinamate  (cytosol)

45. Threonine dehydrogenase
   H2 + Acetyl-CoA + Glycine => CoA + L-Threonine  (cytosol)

46. 5-methyltetrahydropteroyltri-l-glutamate synthesis
   NADH + L-Serine + H+ + Tetrahydropteroyltri-L-glutamate <=> H2O + NAD + Glycine + 5-Methyltetrahydropteroyltri-L-glutamate  (cytosol)

47. S-adenosyl-L-methionine:tRNA 5-methylaminomethyl-2-thiouridinemethyltransferase, EC 2.1.1.61
   tRNA containing 5-aminomethyl-2-thiouridine + S-Adenosyl-L-methionine <=> tRNA containing 5-methylaminomethyl-2-thiouridylate + S-Adenosyl-homocysteine + H+  (cytosol)
   Genes: rmg:Rhom172_0772

48. S-adenosyl-L-methionine:rRNA (guanine-N2-)-methyltransferase, EC 2.1.1.171, 2.1.1.172, 2.1.1.173
   rRNA + S-Adenosyl-L-methionine <=> rRNA containing N2-methylguanine + S-Adenosyl-homocysteine  (cytosol)
   Genes: ahk:NCTC10172_00940 or gsn:YC6258_03849 or cmu:TC_0774 or mig:Metig_0537

49. S-Adenosyl-L-methionine:tRNA (guanine-N1-)-methyltransferase
   tRNA guanine + S-Adenosyl-L-methionine <=> tRNA containing N1-methylguanine + S-Adenosyl-homocysteine + H+  (cytosol)
   Genes: cpn:CPn0117

50. methylene-fatty-acyl-phospholipid synthase, yeast-specific
   0.01 Phosphatidyl-N-methylethanolamine + S-Adenosyl-L-methionine <=> 0.01 Phosphatidyl-N-dimethylethanolamine + S-Adenosyl-homocysteine  (cytosol)

51. Phosphatidyl-N-methylethanolamine N-methyltransferase, yeast-specific
   S-Adenosyl-L-methionine + 0.01 Phosphatidyl-N-dimethylethanolamine <=> S-Adenosyl-homocysteine + 0.01 Lecithin  (cytosol)

52. phosphatidylethanolamine N-methyltransferase, yeast-specific
   S-Adenosyl-L-methionine + 0.01 Phosphatidylethanolamine <=> S-Adenosyl-homocysteine + 0.01 Phosphatidyl-N-methylethanolamine  (cytosol)

53. diphosphate:D-fructose-6-phosphate 1-phosphotransferase, EC 2.7.1.90
   PPi + D-fructose-6-phosphate => ADP + Phosphate + D-fructose-1,6-bisphosphate  (cytosol)
   Genes: cpa:CP_0611

54. CTP: 2-C-Methyl-D-erythritol 4-phosphate cytidylyltransferase, EC 2.7.7.60
   PPi + 4--cytidine5-diphospho-2-C-methyl-D-erythritol => 2-C-methyl-D-erythritol4-phosphate + ADP + CTP  (cytosol)
   Genes: cpn:CPn0579

55. CTP,CTP,ATP:tRNA cytidylyl,cytidylyl,adenylyltransferase, EC 2.7.7.72
   tRNA precursor + ATP + 2 CTP <=> tRNA with a 3' CCA end + 3 PPi  (cytosol)
   Genes: mkc:kam1_162

56. ATP:tRNA adenylyltransferase, EC 2.7.7.72
   tRNA with a 3' CC + ATP <=> PPi + H+ + tRNA with a 3' CCA end  (cytosol)
   Genes: mkc:kam1_162

57. CTP:tRNA cytidylyltransferase, EC 2.7.7.72
   CTP + tRNA precursor <=> tRNA with a 3' cytidine + PPi  (cytosol)
   Genes: mkc:kam1_162

58. CTP:tRNA cytidylyltransferase, EC 2.7.7.72
   CTP + tRNA with a 3' cytidine <=> tRNA with a 3' CC + PPi + H+  (cytosol)
   Genes: mkc:kam1_162

59. RNA transcription
   0.5 CTP + 0.5 UTP + 2 ATP + 0.5 GTP + H2O => RNA transcription + 2 ADP + 2 Phosphate + PPi  (cytosol)

60. Hydrogen Sulfide Nadp Oxidoreductase
   H2S + 3 H2O + NADP <=> NADPH + 5 H+ + Sulfite  (cytosol)
   Genes: rpc:RPC_0660 or cpn:CPn0548

61. SULFITE-REDUCTASE-(FERREDOXIN)-RXN
   H2S + 6 Oxidized-ferredoxins <=> Sulfite + 6 Reduced-ferredoxins  (cytosol)

62. rxn41598_c, EC 1.18.6.2
   N2 + 40 H2O + 40 ATP + 12 Reduced-ferredoxins <=> 40 ADP + 40 Phosphate + 2 NH3 + 26 H+ + 3 H2 + 12 Oxidized-ferredoxins  (cytosol)

63. RXN-12878
   H2O + L-Glutamate + 2 Oxidized-ferredoxins <=> NH3 + 2-Oxoglutarate + 2 H+ + 2 Reduced-ferredoxins  (cytosol)

64. L Glutamate Ferredoxin Oxidoreductase Transaminating
   10 2-Oxoglutarate + 10 L-Glutamine + 20 H+ + 7 Reducedferredoxin <=> 20 L-Glutamate + 7 Oxidizedferredoxin  (cytosol)

65. E 4 Hydroxy 3 Methylbut 2 En 1 Yl Diphosphate Oxidized Ferredoxin Oxidoreductase Hydrating
   10 H+ + 5 2-C-methyl-D-erythritol2-4-cyclodiphosphate + 2 Reducedferredoxin <=> 5 H2O + 5 1-Hydroxy-2-methyl-2-butenyl 4-diphosphate + 2 Oxidizedferredoxin  (cytosol)

66. 1.3.1.10-RXN, EC 1.3.1.104, 1.3.1.39
   NADP + Acyl-[acyl-carrier protein] <=> trans-2,3-Dehydroacyl-[acyl-carrier protein] + NADPH + H+  (cytosol)
   Genes: cpn:CPn0406

67. UDP-N-acetyl-D-glucosamine:protein-O-beta-N-acetyl-D-glucosaminyl transferase, EC 2.4.1.255
   [Protein]-L-serine + UDP-N-acetylglucosamine <=> [Protein]-3-O-(N-acetyl-D-glucosaminyl)-L-serine + UDP  (cytosol)
   Genes: aba:Acid345_4728

68. tRNA-guanine:queuine tRNA-ribosyltransferase, EC 2.4.2.29
   Base Q + tRNA guanine <=> tRNA queuine + Guanine  (cytosol)
   Genes: cpn:CPn0219

69. Monocarboxylic acid amide amidohydrolase, EC 3.5.1.4
   Monocarboxylic acid amide + H2O <=> NH3 + Carboxylic acid  (cytosol)
   Genes: lagg:B0E33_10030

70. Glucose 6-Phosphate Dehydrogenase (G6P-A), EC 1.1.1.49
   NADP + 6-O-phosphonato-alpha-D-glucopyranose <=> NADPH + H+ + 6-phospho-D-glucono-1-5-lactone  (cytosol)
   Genes: cpn:CPn0238

71. R08589_c
   14 1,4-Dihydroxy-6-naphthoate + 25 H+ => 12 Cyclic de-hypoxanthine futalosine  (cytosol)
   Genes: tid:Thein_1288

72. glycoprotein-phosphatidylinositol phosphatidohydrolase, EC 3.1.4.50
   H2O <=> 1,2-diacyl-sn-glycerol 3-phosphate  (cytosol)

73. acyl-ACP:1-acyl-sn-glycerol-3-phosphate 2-O-acyltransferase, EC 2.3.1.51
   Acyl-[acyl-carrier protein] + 1-Acyl-sn-glycerol 3-phosphate <=> 1,2-diacyl-sn-glycerol 3-phosphate + ACP  (cytosol)
   Genes: cpj:CPj0921 or cpn:CPn0569

74. Phosphatidic acid synthase (Ecoli)
   Glycerol-3-phosphate + 0.04 Myristoyl-ACP + Octadecenoyl-ACP + 0.14 Hexadecenoyl-ACP + 0.72 Palmitoyl-ACP + 0.1 Tetradecenoyl-ACP <=> 1,2-diacyl-sn-glycerol 3-phosphate + 2 ACP  (cytosol)

75. acyl-ACP:sn-glycerol-3-phosphate 1-O-acyltransferase, EC 2.3.1.15
   Glycerol-3-phosphate + Acyl-[acyl-carrier protein] <=> 1-Acyl-sn-glycerol 3-phosphate + ACP  (cytosol)
   Genes: cpn:CPn0958 or cpn:CPn0962

76. 1-tetradecanoyl-sn-glycerol 3-phosphate O-acyltransferase (n-C14:0), EC 2.3.1.51
   1-tetradecanoyl-sn-glycerol 3-phosphate + H+ + Myristoyl-ACP <=> 1,2-ditetradecanoyl-sn-glycerol 3-phosphate + ACP  (cytosol)

77. fatty-acyl-ACP synthase (n-C16:1ACP), mitochondrial
   3 NADPH + O2 + 2 H+ + Myristoyl-ACP + Malonyl-acyl-carrierprotein- <=> Hexadecenoyl-ACP + 3 H2O + 3 NADP + CO2 + ACP  (cytosol)

78. fatty-acyl-ACP synthase (n-C14:1ACP), mitochondrial
   3 NADPH + O2 + 2 H+ + Dodecanoyl-ACP + Malonyl-acyl-carrierprotein- <=> Tetradecenoyl-ACP + 3 H2O + 3 NADP + CO2 + ACP  (cytosol)

79. Butyryl [Acyl Carrier Protein] Malonyl [Acyl Carrier Protein] C Acyltransferase Decarboxylating
   18 H+ + 15 Butyryl-ACP + 4 Malonyl-acyl-carrierprotein- <=> 4 CO2 + 4 3-Oxohexanoyl-[acp] + 15 ACP  (cytosol)

80. 1-hexadecanoyl-sn-glycerol 3-phosphate O-acyltransferase (n-C16:0), EC 2.3.1.51
   1-hexadecanoyl-sn-glycerol 3-phosphate + Palmitoyl-ACP + H+ <=> 1,2-dihexadecanoyl-sn-glycerol 3-phosphate + ACP  (cytosol)

81. glycerol-3-phosphate acyltransferase (C16:0), EC 2.3.1.15
   2 H+ + Glycerol-3-phosphate + Palmitoyl-ACP <=> ACP + 1-hexadecanoyl-sn-glycerol 3-phosphate  (cytosol)

82. rxn11310
   15 NADPH + 15 H+ + 8 Malonyl-acyl-carrierprotein- + Acyl-[acyl-carrier protein] <=> Octadecenoyl-ACP + 8 H2O + 15 NADP + 8 CO2 + 8 ACP  (cytosol)

83. diacylglycerol kinase (n-C16:0), EC 2.7.1.107
   1,2-Diacyl-sn-glycerol dihexadecanoyl + ATP <=> 1,2-dihexadecanoyl-sn-glycerol 3-phosphate + ADP  (cytosol)

84. Phospholipase A2 (phosphatidate, n-C14:0) (periplasm), EC 3.1.1.4
   H2O + 1,2-ditetradecanoyl-sn-glycerol 3-phosphate <=> 2 H+ + Myristic acid + 1-tetradecanoyl-sn-glycerol 3-phosphate  (cytosol)

85. Lysophospholipase L1 (2-acylglycerophosphotidate, n-C14:0) (periplasm), EC 3.1.1.5
   H2O + 1-tetradecanoyl-sn-glycerol 3-phosphate <=> Myristic acid + H+ + Glycerol-3-phosphate  (cytosol)

86. Phosphatidylglycerol synthase (n-C14:0), EC 2.7.8.5
   CDP-1,2-ditetradecanoylglycerol + Glycerol-3-phosphate <=> Phosphatidylglycerophosphate ditetradecanoyl + CMP  (cytosol)

87. Lipid composition
   0.005 Phosphatidylglycerophosphate dihexadecanoyl + 0.005 Phosphatidylglycerol dioctadecanoyl + 0.005 Diglucosyl-1,2 dipalmitoylglycerol + 0.005 Diglucosyl-1,2 dimyristoylglycerol + 0.005 Monoglucosyl-1,2 dipalmitoylglycerol + 0.005 Monoglucosyl-1,2 dimyristoylglycerol + 0.005 Phosphatidylglycerophosphate ditetradecanoyl => Lipid  (cytosol)

88. Phosphatidylglycerol synthase (n-C16:0), EC 2.7.8.5
   Glycerol-3-phosphate + CDP-1,2-dihexadecanoylglycerol <=> CMP + Phosphatidylglycerophosphate dihexadecanoyl  (cytosol)

89. diacylglycerol kinase (n-C14:0), EC 2.7.1.107
   1,2-Diacyl-sn-glycerol ditetradecanoyl + ATP <=> ADP + 1,2-ditetradecanoyl-sn-glycerol 3-phosphate  (cytosol)

90. CDP-Diacylglycerol pyrophostatase (n-C14:0), EC 3.6.1.26
   CDP-1,2-ditetradecanoylglycerol + H2O <=> CMP + H+ + 1,2-ditetradecanoyl-sn-glycerol 3-phosphate  (cytosol)

91. 4-Hydroxybenzoate,Nad(P)H:Oxygen Oxidoreductase (1-Hydroxylating, Decarboxylating), EC 1.14.13.64
   NADH-P-OR-NOP + O2 + 2 H+ + 4-Hydroxybenzoate <=> Quinol + NAD(P)+ + H2O + CO2  (cytosol)

92. DNA replication
   dATP + 0.5 dCTP + TTP + 0.5 dGTP + 4 ATP + H2O => DNA replication + 4 ADP + 4 Phosphate + PPi  (cytosol)

93. RXN-10033
   NH3 + H+ + 5-Dehydroquinate => 4 H2O + ABEE  (cytosol)

94. UGT2_BS
   3 UDP-glucose + 0.01 1,2-Diacyl-sn-glycerol <=> 0.01 t12dg_BS + 3 UDP + 3 H+  (cytosol)

95. UDP-glucosyltransferase (triglucosyl)
   d12dg_BS + UDP-glucose <=> UDP + H+ + t12dg_BS  (cytosol)

96. Flavastacin, EC 3.4.24.-, 3.4.24.76
   General-Protein-Substrates + H2O <=> 2 Peptides  (cytosol)

97. RXN0-3261, EC 3.4.11.-
   General-Protein-Substrates <=> L-Arginine + Peptides  (cytosol)

98. L-Aspartate:ammonia ligase (ADP-forming), EC 6.3.1.4
   ATP + NH3 + L-Aspartate => L-Asparagine + ADP + Phosphate + H+  (cytosol)

99. rxn06477
   Cycloartenol <=> Zymosterol  (cytosol)

100. rxn03190, EC 1.1.1.170, 1.1.1.270, 1.14.13.72
   Zymosterol + 2 CO2 => 6 NADPH + 6 O2 + 6 H+  (cytosol)

101. myristoyl-UDP-glucosyltransferase (monoglucosyl)
   UDP-glucose + 1,2-Diacyl-sn-glycerol ditetradecanoyl <=> UDP + Monoglucosyl-1,2 dimyristoylglycerol  (cytosol)

102. myristoyl-UDP-glucosyltransferase (diglucosyl)
   UDP-glucose + Monoglucosyl-1,2 dimyristoylglycerol <=> UDP + Diglucosyl-1,2 dimyristoylglycerol  (cytosol)

103. CDP diacylglycerol inositon 3-phosphatidyltransferase
   CDP-1,2-dihexadecanoylglycerol + L-Inositol <=> CMP + H+ + 1-Phosphatidyl-myo-inositol  (cytosol)

104. acyl-CoA:malonyl-CoA C-acyltransferase (decarboxylating, oxoacyl-, EC 2.3.1.161
   Dihydromonacolin L => 11 NADPH + S-Adenosyl-L-methionine + Acetyl-CoA + 10 H+ + 8 Malonyl-CoA  (cytosol)

105. biotin-synthase--ala-L-producing
   2 S-Adenosyl-L-methionine + L-Cysteine + Dethiobiotin => L-Alanine + 2 L-Methionine + BIOT + 2 Deoxyadenosine  (cytosol)

106. rxn47121_c
   UTP + Deoxyadenosine <=> UDP + H+ + dAMP  (cytosol)

107. Acetyl-Coa Carboxylase (Biotin-Dependent), EC 6.4.1.2
   Carboxybiotin-carboxyl-carrier protein + Acetyl-CoA <=> Holo-[carboxylase] + Malonyl-CoA  (cytosol)
   Genes: cpn:CPn0058 or cpn:CPn0414

108. biotin carboxylase, EC 6.3.4.14
   ATP + H2CO3 + Holo-[carboxylase] <=> ADP + Phosphate + H+ + Carboxybiotin-carboxyl-carrier protein  (cytosol)
   Genes: cpa:CP_0586

109. Fatty acid oxidation (octadecanoate)
   8 NADH + PPi + AMP + 9 Acetyl-CoA + 9 H+ + 8 FADH2 => 8 H2O + ATP + 8 NAD + 9 CoA + 8 FAD + ocdca  (cytosol)

110. Phospholipase A2 (phosphatidylglycerol, n-C18:0) (periplasm), EC 3.1.1.4
   H2O + Phosphatidylglycerol dioctadecanoyl <=> ocdca + 1-Acyl-sn-glycero-3-phosphoglycerol octadecanoyl + H+  (cytosol)

111. Lysophospholipase L1 (2-acylglycerophosphoglycerol, n-C18:0) (periplasm), EC 3.1.1.5
   1-Acyl-sn-glycero-3-phosphoglycerol octadecanoyl + H2O <=> Glycerophosphoglycerol + H+ + ocdca  (cytosol)

112. Fatty acid oxidation (tetradecanoate)
   6 NADH + PPi + AMP + 7 Acetyl-CoA + 7 H+ + 6 FADH2 => 6 H2O + ATP + 6 NAD + 7 CoA + 6 FAD + Myristic acid  (cytosol)

113. Aminotransferase
   4-methylthio 2-oxobutyrate + L-Tryptophan => L-Methionine + p-hydroxyphenylpyruvate  (cytosol)

114. Ferrocytochrome C Oxygen Oxidoreductase
   3 O2 + 12 H+ + 4 Cytochrome c2+ <=> 6 H2O + 4 Cytochrome c3+  (cytosol)

115. protoporphyrinogen oxidase (anaerobic), EC 1.3.3.4
   3 Fumarate + ProtoporphyrinogenIX <=> 3 Succinate + Protoporphyrin  (cytosol)

116. Ferrochelatase, mitochondrial
   Protoporphyrin <=> Heme  (cytosol)

117. palmitoyl-UDP-glucosyltransferase (monoglucosyl)
   UDP-glucose + 1,2-Diacyl-sn-glycerol dihexadecanoyl <=> UDP + Monoglucosyl-1,2 dipalmitoylglycerol  (cytosol)

118. palmitoyl-UDP-glucosyltransferase (diglucosyl)
   UDP-glucose + Monoglucosyl-1,2 dipalmitoylglycerol <=> UDP + Diglucosyl-1,2 dipalmitoylglycerol  (cytosol)

119. Pyridoxal 5'-Phosphate Synthase (Glutamine Hydrolyzing), EC 4.3.3.6
   NH3 + ribose-5-phosphate + Glyceraldehyde3-phosphate => 4 H2O + Phosphate + Pyridoxal phosphate + H+  (cytosol)

120. rxn00760
   NH3 + Pyruvate + H+ <=> 3-Chloro-L-alanine + H2O  (cytosol)

121. biotin synthase (ala-L producing)
   L-Cysteine + Dethiobiotin => L-Alanine + 2 H+ + BIOT  (cytosol)

122. UDP-glucosyltransferase (monoglucosyl)
   UDP-glucose + 1,2-Diacyl-sn-glycerol <=> UDP + H+ + m12dg_BS  (cytosol)

123. UDP-glucosyltransferase (diglucosyl)
   m12dg_BS + UDP-glucose <=> UDP + H+ + d12dg_BS  (cytosol)